# Biosynthesis of cofactors - Kineobactrum salinum (part 1 of 2)
KEGG pathway kim01240
Organism: Kineobactrum salinum (Prokaryotes > Bacteria > other Gammaproteobacteria > Kineobactrum)
The steps and any description are KEGG's general ones. This genome's genes are matched to them by orthology.
Class: Pathway map

## Heme biosynthesis, plants and bacteria, glutamate => heme (module M00121, complete in this genome)
1. L-Glutamate => L-Glutamyl-tRNA(Glu). tRNA(Glu) + L-Glutamate + ATP <=> L-Glutamyl-tRNA(Glu) + Diphosphate + AMP (R05578, EC 6.1.1.17). Catalysed by glutamyl-tRNA synthetase: G3T16_00725.
2. L-Glutamyl-tRNA(Glu) => (S)-4-Amino-5-oxopentanoate. L-Glutamyl-tRNA(Glu) + NADPH + H+ <=> (S)-4-Amino-5-oxopentanoate + tRNA(Glu) + NADP+ (R04109, EC 1.2.1.70). Catalysed by glutamyl-tRNA reductase: G3T16_15355.
3. (S)-4-Amino-5-oxopentanoate => 5-Aminolevulinate. 5-Aminolevulinate <=> (S)-4-Amino-5-oxopentanoate (R02272, EC 5.4.3.8). Catalysed by glutamate-1-semialdehyde 2,1-aminomutase: hemL (G3T16_11855).
4. 5-Aminolevulinate => Porphobilinogen. 2 5-Aminolevulinate <=> Porphobilinogen + 2 H2O (R00036, EC 4.2.1.24). Catalysed by porphobilinogen synthase: hemB (G3T16_11850).
5. Porphobilinogen => Hydroxymethylbilane. 4 Porphobilinogen + H2O <=> Hydroxymethylbilane + 4 Ammonia (R00084, EC 2.5.1.61). Catalysed by hydroxymethylbilane synthase: hemC (G3T16_07405).
6. Hydroxymethylbilane => Uroporphyrinogen III. Hydroxymethylbilane <=> Uroporphyrinogen III + H2O (R03165, EC 4.2.1.75). Catalysed by uroporphyrinogen-III synthase: G3T16_07400.
7. Uroporphyrinogen III => Coproporphyrinogen III. Uroporphyrinogen III <=> Coproporphyrinogen III + 4 CO2 (R03197, EC 4.1.1.37). Catalysed by uroporphyrinogen decarboxylase: hemE (G3T16_10895).
8. Coproporphyrinogen III => Protoporphyrinogen IX. Coproporphyrinogen III + Oxygen <=> Protoporphyrinogen IX + 2 CO2 + 2 H2O (R03220, EC 1.3.3.3). Catalysed by coproporphyrinogen III oxidase: hemF (G3T16_09825).
9. Protoporphyrinogen IX => Protoporphyrin. Protoporphyrinogen IX + 3 Oxygen <=> Protoporphyrin + 3 Hydrogen peroxide (R03222, EC 1.3.3.4). Catalysed by protoporphyrinogen/coproporphyrinogen III oxidase: G3T16_18340. Alternatively: Protoporphyrinogen IX + 3 Acceptor <=> Protoporphyrin + 3 Reduced acceptor (R12605, EC 1.3.99.-). Catalysed by protoporphyrinogen IX oxidase: G3T16_10570, G3T16_11860.
10. Protoporphyrin => Heme. Protoporphyrin + Fe2+ <=> Heme + 2 H+ (R00310, EC 4.98.1.1). Catalysed by protoporphyrin/coproporphyrin ferrochelatase: G3T16_13375.

## Riboflavin biosynthesis, plants and bacteria, GTP => riboflavin/FMN/FAD (module M00125, complete in this genome)
1. GTP => 2,5-Diamino-6-(5-phospho-D-ribosylamino)pyrimidin-4(3H)-one. GTP + 4 H2O <=> Formate + 2,5-Diamino-6-(5-phospho-D-ribosylamino)pyrimidin-4(3H)-one + 2 Orthophosphate (R00425, EC 3.5.4.25). Catalysed by GTP cyclohydrolase II: ribA (G3T16_12765); 3,4-dihydroxy 2-butanone 4-phosphate synthase / GTP cyclohydrolase II: ribB (G3T16_12735), ribB (G3T16_18540).
2. 2,5-Diamino-6-(5-phospho-D-ribosylamino)pyrimidin-4(3H)-one => 5-Amino-6-(5'-phosphoribosylamino)uracil. 2,5-Diamino-6-(5-phospho-D-ribosylamino)pyrimidin-4(3H)-one + H2O <=> 5-Amino-6-(5'-phosphoribosylamino)uracil + Ammonia (R03459, EC 3.5.4.26). Catalysed by diaminohydroxyphosphoribosylaminopyrimidine deaminase / 5-amino-6-(5-phosphoribosylamino)uracil reductase: ribD (G3T16_12725).
3. 5-Amino-6-(5'-phosphoribosylamino)uracil => 5-Amino-6-(5'-phospho-D-ribitylamino)uracil. 5-Amino-6-(5'-phospho-D-ribitylamino)uracil + NADP+ <=> 5-Amino-6-(5'-phosphoribosylamino)uracil + NADPH + H+ (R03458, EC 1.1.1.193). Catalysed by diaminohydroxyphosphoribosylaminopyrimidine deaminase / 5-amino-6-(5-phosphoribosylamino)uracil reductase: ribD.
4. 5-Amino-6-(5'-phospho-D-ribitylamino)uracil => 5-Amino-6-(1-D-ribitylamino)uracil. 5-Amino-6-(5'-phospho-D-ribitylamino)uracil + H2O <=> 5-Amino-6-(1-D-ribitylamino)uracil + Orthophosphate (R07280, EC 3.1.3.104). Catalysed by FMN hydrolase / 5-amino-6-(5-phospho-D-ribitylamino)uracil phosphatase: G3T16_07450.
5. New starting compound: D-Ribulose 5-phosphate => L-3,4-Dihydroxybutan-2-one 4-phosphate. D-Ribulose 5-phosphate <=> L-3,4-Dihydroxybutan-2-one 4-phosphate + Formate (R07281, EC 4.1.99.12). Catalysed by 3,4-dihydroxy 2-butanone 4-phosphate synthase / GTP cyclohydrolase II: ribB.
6. 5-Amino-6-(1-D-ribitylamino)uracil + L-3,4-Dihydroxybutan-2-one 4-phosphate => 6,7-Dimethyl-8-(D-ribityl)lumazine. 5-Amino-6-(1-D-ribitylamino)uracil + L-3,4-Dihydroxybutan-2-one 4-phosphate <=> 6,7-Dimethyl-8-(D-ribityl)lumazine + 2 H2O + Orthophosphate (R04457, EC 2.5.1.78). Catalysed by 6,7-dimethyl-8-ribityllumazine synthase: ribE (G3T16_12740).
7. 6,7-Dimethyl-8-(D-ribityl)lumazine => Riboflavin. 2 6,7-Dimethyl-8-(D-ribityl)lumazine <=> Riboflavin + 5-Amino-6-(1-D-ribitylamino)uracil (R00066, EC 2.5.1.9). Catalysed by riboflavin synthase: G3T16_12730.
8. Riboflavin => FMN. ATP + Riboflavin <=> ADP + FMN (R00549, EC 2.7.1.26). Catalysed by riboflavin kinase / FMN adenylyltransferase: ribF (G3T16_13955).
9. FMN => FAD. ATP + FMN <=> Diphosphate + FAD (R00161, EC 2.7.7.2). Catalysed by riboflavin kinase / FMN adenylyltransferase: ribF.

## Ubiquinone biosynthesis, prokaryotes, chorismate (+ polyprenyl-PP) => ubiquinol (module M00117, complete in this genome)
1. Chorismate <=> 4-Hydroxybenzoate. 4-Hydroxybenzoate + Pyruvate <=> Chorismate (R01302, EC 4.1.3.40). Catalysed by chorismate lyase: G3T16_09305.
2. 4-Hydroxybenzoate + all-trans-Polyprenyl diphosphate => 4-Hydroxy-3-polyprenylbenzoate. all-trans-Polyprenyl diphosphate + 4-Hydroxybenzoate <=> 4-Hydroxy-3-polyprenylbenzoate + Diphosphate (R05000, EC 2.5.1.39). Catalysed by 4-hydroxybenzoate polyprenyltransferase: ubiA (G3T16_09310).
3. 4-Hydroxy-3-polyprenylbenzoate => 2-Polyprenylphenol. 2-Polyprenylphenol + CO2 <=> 4-Hydroxy-3-polyprenylbenzoate (R04985, EC 4.1.1.98). Catalysed by 4-hydroxy-3-polyprenylbenzoate decarboxylase: ubiD (G3T16_07385); flavin prenyltransferase: G3T16_08625.
4. 2-Polyprenylphenol => 2-Polyprenyl-6-hydroxyphenol. 2-Polyprenylphenol + NADPH + H+ + Oxygen <=> 2-Polyprenyl-6-hydroxyphenol + NADP+ + H2O (R08768, EC 1.14.13.240). Catalysed by 2-polyprenylphenol 6-hydroxylase: G3T16_08770.
5. 2-Polyprenyl-6-hydroxyphenol => 2-Polyprenyl-6-methoxyphenol. 2-Polyprenyl-6-hydroxyphenol + S-Adenosyl-L-methionine <=> 2-Polyprenyl-6-methoxyphenol + S-Adenosyl-L-homocysteine (R08769, EC 2.1.1.222). Catalysed by 2-polyprenyl-6-hydroxyphenyl methylase / 3-demethylubiquinone-9 3-methyltransferase: ubiG (G3T16_03965).
6. 2-Polyprenyl-6-methoxyphenol => 2-Methoxy-6-all-trans-polyprenyl-1,4-benzoquinol. 2-Polyprenyl-6-methoxyphenol + Oxygen <=> 2-Methoxy-6-all-trans-polyprenyl-1,4-benzoquinol + H2O (R12658, EC 1.14.13.-). Catalysed by 2-octaprenyl-6-methoxyphenol hydroxylase: ubiH (G3T16_08775).
7. 2-Methoxy-6-all-trans-polyprenyl-1,4-benzoquinol => 5-Methoxy-2-methyl-3-(all-trans-polyprenyl)benzene-1,4-diol. S-Adenosyl-L-methionine + 2-Methoxy-6-all-trans-polyprenyl-1,4-benzoquinol <=> S-Adenosyl-L-homocysteine + 5-Methoxy-2-methyl-3-(all-trans-polyprenyl)benzene-1,4-diol (R09737, EC 2.1.1.201). Catalysed by demethylmenaquinone methyltransferase / 2-methoxy-6-polyprenyl-1,4-benzoquinol methylase: ubiE (G3T16_10800).
8. 5-Methoxy-2-methyl-3-(all-trans-polyprenyl)benzene-1,4-diol => 3-Demethylubiquinol. 5-Methoxy-2-methyl-3-(all-trans-polyprenyl)benzene-1,4-diol + Reduced acceptor + Oxygen <=> 3-Demethylubiquinol + Acceptor + H2O (R12067, EC 1.14.99.60). Catalysed by 3-demethoxyubiquinol 3-hydroxylase: coq7 (G3T16_11750).
9. 3-Demethylubiquinol => Ubiquinol. S-Adenosyl-L-methionine + 3-Demethylubiquinol <=> S-Adenosyl-L-homocysteine + Ubiquinol (R12657, EC 2.1.1.64). Catalysed by 2-polyprenyl-6-hydroxyphenyl methylase / 3-demethylubiquinone-9 3-methyltransferase: ubiG.

## Siroheme biosynthesis, glutamyl-tRNA => siroheme (module M00846, complete in this genome)
1. L-Glutamyl-tRNA(Glu) => (S)-4-Amino-5-oxopentanoate. Reaction R04109 (G3T16_15355), as in step 2 of module M00121.
2. (S)-4-Amino-5-oxopentanoate => 5-Aminolevulinate. Reaction R02272 (hemL), as in step 3 of module M00121.
3. 5-Aminolevulinate => Porphobilinogen. Reaction R00036 (hemB), as in step 4 of module M00121.
4. Porphobilinogen => Hydroxymethylbilane. Reaction R00084 (hemC), as in step 5 of module M00121.
5. Hydroxymethylbilane => Uroporphyrinogen III. Reaction R03165 (G3T16_07400), as in step 6 of module M00121.
6. Uroporphyrinogen III => Precorrin 2. 2 S-Adenosyl-L-methionine + Uroporphyrinogen III <=> 2 S-Adenosyl-L-homocysteine + Precorrin 2 (R03194, EC 2.1.1.107). Catalysed by uroporphyrin-III C-methyltransferase / precorrin-2 dehydrogenase / sirohydrochlorin ferrochelatase: cobA (G3T16_00080); uroporphyrin-III C-methyltransferase: G3T16_07395.
7. Precorrin 2 => Sirohydrochlorin. Precorrin 2 + NAD+ <=> Sirohydrochlorin + NADH + H+ (R03947, EC 1.3.1.76). Catalysed by uroporphyrin-III C-methyltransferase / precorrin-2 dehydrogenase / sirohydrochlorin ferrochelatase: cobA.
8. Sirohydrochlorin => Siroheme. Siroheme + 2 H+ <=> Fe2+ + Sirohydrochlorin (R02864, EC 4.99.1.4). Catalysed by uroporphyrin-III C-methyltransferase / precorrin-2 dehydrogenase / sirohydrochlorin ferrochelatase: cobA.

## Tetrahydrofolate biosynthesis, GTP => THF (module M00126, complete in this genome)
1. GTP => Formamidopyrimidine nucleoside triphosphate. GTP + H2O <=> Formamidopyrimidine nucleoside triphosphate (R00428, EC 3.5.4.16). Catalysed by GTP cyclohydrolase IA: folE (G3T16_02125).
2. Formamidopyrimidine nucleoside triphosphate => 2,5-Diaminopyrimidine nucleoside triphosphate. Formamidopyrimidine nucleoside triphosphate + H2O <=> 2,5-Diaminopyrimidine nucleoside triphosphate + Formate (R05046, EC 3.5.4.16). Catalysed by GTP cyclohydrolase IA: folE.
3. 2,5-Diaminopyrimidine nucleoside triphosphate <=> 2,5-Diamino-6-(5'-triphosphoryl-3',4'-trihydroxy-2'-oxopentyl)-amino-4-oxopyrimidine (R05048, EC 3.5.4.16). Catalysed by GTP cyclohydrolase IA: folE.
4. 2,5-Diamino-6-(5'-triphosphoryl-3',4'-trihydroxy-2'-oxopentyl)-amino-4-oxopyrimidine => 7,8-Dihydroneopterin 3'-triphosphate. 7,8-Dihydroneopterin 3'-triphosphate + H2O <=> 2,5-Diamino-6-(5'-triphosphoryl-3',4'-trihydroxy-2'-oxopentyl)-amino-4-oxopyrimidine (R04639, EC 3.5.4.16). Catalysed by GTP cyclohydrolase IA: folE.
5. 7,8-Dihydroneopterin 3'-triphosphate => Dihydroneopterin phosphate. Reaction R04638. No gene is listed for this step.
6. Dihydroneopterin phosphate => 7,8-Dihydroneopterin. Reaction R04621. No gene is listed for this step.
- Alternative to steps 5-6: 7,8-Dihydroneopterin 3'-triphosphate => 7,8-Dihydroneopterin. 7,8-Dihydroneopterin 3'-triphosphate + 3 H2O <=> 7,8-Dihydroneopterin + 3 Orthophosphate (R04620, EC 3.1.3.1). Catalysed by alkaline phosphatase D: G3T16_01505, G3T16_05055, G3T16_07795.
7. 7,8-Dihydroneopterin => 6-(Hydroxymethyl)-7,8-dihydropterin. 7,8-Dihydroneopterin <=> Glycolaldehyde + 6-(Hydroxymethyl)-7,8-dihydropterin (R03504, EC 4.1.2.25). Catalysed by 7,8-dihydroneopterin aldolase/epimerase/oxygenase: folB (G3T16_11550).
8. 6-(Hydroxymethyl)-7,8-dihydropterin => 6-Hydroxymethyl-7,8-dihydropterin diphosphate. ATP + 6-(Hydroxymethyl)-7,8-dihydropterin <=> AMP + 6-Hydroxymethyl-7,8-dihydropterin diphosphate (R03503, EC 2.7.6.3). Catalysed by 2-amino-4-hydroxy-6-hydroxymethyldihydropteridine diphosphokinase: folK (G3T16_05160).
9. From the product of step 7: 6-(Hydroxymethyl)-7,8-dihydropterin => Dihydropteroate. 6-(Hydroxymethyl)-7,8-dihydropterin + 4-Aminobenzoate <=> Dihydropteroate + H2O (R03066, EC 2.5.1.15). Catalysed by dihydropteroate synthase: folP (G3T16_05985).
10. From the product of step 8: 6-Hydroxymethyl-7,8-dihydropterin diphosphate => Dihydropteroate. 6-Hydroxymethyl-7,8-dihydropterin diphosphate + 4-Aminobenzoate <=> Diphosphate + Dihydropteroate (R03067, EC 2.5.1.15). Catalysed by dihydropteroate synthase: folP.
11. Dihydropteroate => Dihydrofolate. ATP + Dihydropteroate + L-Glutamate <=> ADP + Orthophosphate + Dihydrofolate (R02237, EC 6.3.2.12, 6.3.2.17). Catalysed by dihydrofolate synthase / folylpolyglutamate synthase: G3T16_19630.
12. Dihydrofolate <=> Tetrahydrofolate. Tetrahydrofolate + NAD+ <=> Dihydrofolate + NADH + H+ (R00936, EC 1.5.1.3). Catalysed by dihydrofolate reductase: G3T16_08725. Alternatively: Tetrahydrofolate + NADP+ <=> Dihydrofolate + NADPH + H+ (R00939, EC 1.5.1.3). Catalysed by dihydrofolate reductase: G3T16_08725.

## Pyridoxal phosphate biosynthesis, erythrose-4P => pyridoxal-P (module M00124, complete in this genome)
1. D-Erythrose 4-phosphate <=> 4-Phospho-D-erythronate. D-Erythrose 4-phosphate + NAD+ + H2O <=> 4-Phospho-D-erythronate + NADH + H+ (R01825, EC 1.2.1.72). Catalysed by D-erythrose 4-phosphate dehydrogenase: G3T16_08915.
2. 4-Phospho-D-erythronate <=> 2-Oxo-3-hydroxy-4-phosphobutanoate. 4-Phospho-D-erythronate + NAD+ <=> 2-Oxo-3-hydroxy-4-phosphobutanoate + NADH + H+ (R04210, EC 1.1.1.290). Catalysed by erythronate-4-phosphate dehydrogenase: G3T16_02080.
3. 2-Oxo-3-hydroxy-4-phosphobutanoate <=> O-Phospho-4-hydroxy-L-threonine. O-Phospho-4-hydroxy-L-threonine + 2-Oxoglutarate <=> 2-Oxo-3-hydroxy-4-phosphobutanoate + L-Glutamate (R05085, EC 2.6.1.52). Catalysed by phosphoserine aminotransferase: serC (G3T16_03950).
4. O-Phospho-4-hydroxy-L-threonine => 2-Amino-3-oxo-4-phosphonooxybutyrate. O-Phospho-4-hydroxy-L-threonine + NAD+ <=> 2-Amino-3-oxo-4-phosphonooxybutyrate + NADH + H+ (R05681, EC 1.1.1.262). Catalysed by 4-hydroxythreonine-4-phosphate dehydrogenase: pdxA (G3T16_11675).
5. 2-Amino-3-oxo-4-phosphonooxybutyrate => 3-Amino-2-oxopropyl phosphate. 2-Amino-3-oxo-4-phosphonooxybutyrate <=> 3-Amino-2-oxopropyl phosphate + CO2 (R07406, EC 1.1.1.262). Catalysed by 4-hydroxythreonine-4-phosphate dehydrogenase: pdxA.
6. 3-Amino-2-oxopropyl phosphate => Pyridoxine phosphate. 3-Amino-2-oxopropyl phosphate + 1-Deoxy-D-xylulose 5-phosphate <=> Pyridoxine phosphate + Orthophosphate + 2 H2O (R05838, EC 2.6.99.2). Catalysed by pyridoxine 5-phosphate synthase: G3T16_14545.
7. Pyridoxine phosphate => Pyridoxal phosphate. Pyridoxine phosphate + Oxygen <=> Hydrogen peroxide + Pyridoxal phosphate (R00278, EC 1.4.3.5). Catalysed by pyridoxamine 5'-phosphate oxidase: pdxH (G3T16_12075).

## Pyrimidine ribonucleotide biosynthesis, UMP => UDP/UTP,CDP/CTP (module M00052, complete in this genome)
1. UMP <=> UDP. ATP + UMP <=> ADP + UDP (R00158, EC 2.7.4.22). Catalysed by uridylate kinase: pyrH (G3T16_16090).
2. UDP <=> UTP. ATP + UDP <=> ADP + UTP (R00156, EC 2.7.4.6). Catalysed by nucleoside-diphosphate kinase: ndk (G3T16_17625).
3. UTP => CTP. ATP + UTP + Ammonia <=> ADP + Orthophosphate + CTP (R00571, EC 6.3.4.2). Catalysed by CTP synthase: G3T16_01215. Alternatively: ATP + UTP + L-Glutamine + H2O <=> ADP + Orthophosphate + CTP + L-Glutamate (R00573, EC 6.3.4.2). Catalysed by CTP synthase: G3T16_01215.
4. CTP <=> CDP. ATP + CDP <=> ADP + CTP (R00570, EC 2.7.4.6). Catalysed by nucleoside-diphosphate kinase: ndk.

## Coenzyme A biosynthesis, pantothenate => CoA (module M00120, complete in this genome)
1. Pantothenate => D-4'-Phosphopantothenate. ATP + Pantothenate <=> ADP + D-4'-Phosphopantothenate (R03018, EC 2.7.1.33). Catalysed by type III pantothenate kinase: G3T16_12925.
2. D-4'-Phosphopantothenate => (R)-4'-Phosphopantothenoyl-L-cysteine. CTP + D-4'-Phosphopantothenate + L-Cysteine <=> CMP + Diphosphate + (R)-4'-Phosphopantothenoyl-L-cysteine (R04231, EC 6.3.2.5). Catalysed by phosphopantothenoylcysteine decarboxylase / phosphopantothenate---cysteine ligase: coaBC (G3T16_09155).
3. (R)-4'-Phosphopantothenoyl-L-cysteine => Pantetheine 4'-phosphate. (R)-4'-Phosphopantothenoyl-L-cysteine <=> Pantetheine 4'-phosphate + CO2 (R03269, EC 4.1.1.36). Catalysed by phosphopantothenoylcysteine decarboxylase / phosphopantothenate---cysteine ligase: coaBC.
4. Pantetheine 4'-phosphate => Dephospho-CoA. ATP + Pantetheine 4'-phosphate <=> Diphosphate + Dephospho-CoA (R03035, EC 2.7.7.3). Catalysed by pantetheine-phosphate adenylyltransferase: coaD (G3T16_09125).
5. Dephospho-CoA => CoA. ATP + Dephospho-CoA <=> ADP + CoA (R00130, EC 2.7.1.24). Catalysed by dephospho-CoA kinase: G3T16_15715.

## Biotin biosynthesis, pimeloyl-ACP/CoA => biotin (module M00123, complete in this genome)
1. Pimeloyl-[acyl-carrier protein] => 8-Amino-7-oxononanoate. Pimeloyl-[acyl-carrier protein] + L-Alanine <=> 8-Amino-7-oxononanoate + Acyl-carrier protein + CO2 (R10124, EC 2.3.1.47). Catalysed by 8-amino-7-oxononanoate synthase: bioF (G3T16_10945).
2. New starting compound: Pimeloyl-CoA => 8-Amino-7-oxononanoate. Pimeloyl-CoA + L-Alanine <=> 8-Amino-7-oxononanoate + CoA + CO2 (R03210, EC 2.3.1.47). Catalysed by 8-amino-7-oxononanoate synthase: bioF.
3. 8-Amino-7-oxononanoate => 7,8-Diaminononanoate. S-Adenosyl-L-methionine + 8-Amino-7-oxononanoate <=> S-Adenosyl-4-methylthio-2-oxobutanoate + 7,8-Diaminononanoate (R03231, EC 2.6.1.62). Catalysed by adenosylmethionine---8-amino-7-oxononanoate aminotransferase: bioA (G3T16_02355).
4. 7,8-Diaminononanoate => Dethiobiotin. ATP + 7,8-Diaminononanoate + CO2 <=> ADP + Orthophosphate + Dethiobiotin (R03182, EC 6.3.3.3). Catalysed by dethiobiotin synthetase: bioD (G3T16_10955).
5. Dethiobiotin => Biotin. Dethiobiotin + Sulfur donor + 2 S-Adenosyl-L-methionine + 2 e- + 2 H+ <=> Biotin + 2 L-Methionine + 2 5'-Deoxyadenosine (R01078, EC 2.8.1.6). Catalysed by biotin synthase: bioB (G3T16_10940).

## Molybdenum cofactor biosynthesis, GTP => molybdenum cofactor (module M00880, complete in this genome)
1. GTP => (8S)-3',8-Cyclo-7,8-dihydroguanosine 5'-triphosphate. GTP + S-Adenosyl-L-methionine + Reduced acceptor <=> (8S)-3',8-Cyclo-7,8-dihydroguanosine 5'-triphosphate + 5'-Deoxyadenosine + L-Methionine + Acceptor (R09394, EC 4.1.99.22). Catalysed by GTP 3',8-cyclase: moaA (G3T16_07275), moaA (G3T16_11240).
2. (8S)-3',8-Cyclo-7,8-dihydroguanosine 5'-triphosphate => Precursor Z. (8S)-3',8-Cyclo-7,8-dihydroguanosine 5'-triphosphate + H2O <=> Precursor Z + Diphosphate (R11372, EC 4.6.1.17). Catalysed by cyclic pyranopterin monophosphate synthase: moaC (G3T16_18510).
3. Precursor Z => Molybdopterin. Precursor Z + 2 Thiocarboxy-[sulfur-carrier protein] <=> Molybdopterin + 2 Sulfur-carrier protein (R09395, EC 2.8.1.12). Catalysed by molybdopterin synthase catalytic subunit: G3T16_18520.
4. Molybdopterin => Adenylated molybdopterin. ATP + Molybdopterin <=> Diphosphate + Adenylated molybdopterin (R09726, EC 2.7.7.75). Catalysed by molybdopterin adenylyltransferase: moaB (G3T16_13285).
5. Adenylated molybdopterin => Molybdoenzyme molybdenum cofactor. Adenylated molybdopterin + Molybdate <=> Molybdoenzyme molybdenum cofactor + AMP + H2O (R09735, EC 2.10.1.1). Catalysed by molybdopterin molybdotransferase: G3T16_13290.

## Glutathione biosynthesis, glutamate => glutathione (module M00118, complete in this genome)
1. L-Glutamate => gamma-L-Glutamyl-L-cysteine. ATP + L-Glutamate + L-Cysteine <=> ADP + Orthophosphate + gamma-L-Glutamyl-L-cysteine (R00894, EC 6.3.2.2). Catalysed by glutamate---cysteine ligase: G3T16_07340.
2. gamma-L-Glutamyl-L-cysteine => Glutathione. ATP + gamma-L-Glutamyl-L-cysteine + Glycine <=> ADP + Orthophosphate + Glutathione (R00497, EC 6.3.2.3). Catalysed by glutathione synthase: gshB (G3T16_09020).

## Heme biosynthesis, bacteria, glutamyl-tRNA => coproporphyrin III => heme (module M00926, partly present)
1. L-Glutamyl-tRNA(Glu) => (S)-4-Amino-5-oxopentanoate. Reaction R04109 (G3T16_15355), as in step 2 of module M00121.
2. (S)-4-Amino-5-oxopentanoate => 5-Aminolevulinate. Reaction R02272 (hemL), as in step 3 of module M00121.
3. 5-Aminolevulinate => Porphobilinogen. Reaction R00036 (hemB), as in step 4 of module M00121.
4. Porphobilinogen => Hydroxymethylbilane. Reaction R00084 (hemC), as in step 5 of module M00121.
5. Hydroxymethylbilane => Uroporphyrinogen III. Reaction R03165 (G3T16_07400), as in step 6 of module M00121.
6. Uroporphyrinogen III => Coproporphyrinogen III. Reaction R03197 (hemE), as in step 7 of module M00121.
7. Coproporphyrinogen III => Coproporphyrin III. Coproporphyrinogen III + 3 Oxygen <=> Coproporphyrin III + 3 Hydrogen peroxide (R04178, EC 1.3.3.15). Catalysed by protoporphyrinogen/coproporphyrinogen III oxidase: G3T16_18340.
8. Coproporphyrin III => Fe-coproporphyrin III. Fe-coproporphyrin III + 2 H+ <=> Coproporphyrin III + Fe2+ (R11329, EC 4.99.1.9). Catalysed by protoporphyrin/coproporphyrin ferrochelatase: G3T16_13375.
